Thiamine metabolism - Sphingomonas sp. MS122
KEGG pathway spms00730
Organism: Sphingomonas sp. MS122 (Prokaryotes > Bacteria > Alphaproteobacteria > Sphingomonas)
Derived from the reference map by orthology, which does not show that the pathway is active here.
Only part of this genome's gene assignments is listed here.
Class: Metabolism > Metabolism of cofactors and vitamins

[Reactions]
- 1-Deoxy-D-xylulose 5-phosphate + Iminoglycine + Thiocarboxy-[sulfur-carrier protein] => 2-[(2R,5Z)-2-Carboxy-4-methylthiazol-5(2H)-ylidene]ethyl phosphate. 1-Deoxy-D-xylulose 5-phosphate + Iminoglycine + Thiocarboxy-[sulfur-carrier protein] <=> 2-[(2R,5Z)-2-Carboxy-4-methylthiazol-5(2H)-ylidene]ethyl phosphate + Sulfur-carrier protein + 2 H2O (R10247, EC 2.8.1.10). Catalysed by thiazole synthase: thiS (ACO227_16025).
- Aminoimidazole ribotide => 4-Amino-2-methyl-5-(phosphooxymethyl)pyrimidine. Aminoimidazole ribotide + S-Adenosyl-L-methionine <=> 4-Amino-2-methyl-5-(phosphooxymethyl)pyrimidine + 5'-Deoxyadenosine + L-Methionine + Formate + CO (R03472, EC 4.1.99.17). Catalysed by phosphomethylpyrimidine synthase: thiC (ACO227_07475).
- Thiamin monophosphate => Thiamin diphosphate. ATP + Thiamin monophosphate <=> ADP + Thiamin diphosphate (R00617, EC 2.7.4.16). Catalysed by thiamine-monophosphate kinase: thiL (ACO227_01860).
